# Metabolic pathways - Streptomyces vietnamensis (part 3 of 9)
KEGG pathway svt01100
Organism: Streptomyces vietnamensis (Prokaryotes > Bacteria > Actinomycetota > Streptomyces)
Projected from a reference pathway through KEGG orthologs, so not all of it need apply to this organism.

[Ectoine biosynthesis, aspartate => ectoine (module M00033, complete in this genome)]
(4) L-2,4-Diaminobutanoate <=> N(gamma)-Acetyldiaminobutyrate. L-2,4-Diaminobutanoate + Acetyl-CoA <=> N(gamma)-Acetyldiaminobutyrate + CoA (R06978, EC 2.3.1.178). Catalysed by L-2,4-diaminobutyric acid acetyltransferase: SVTN_02525.
(5) N(gamma)-Acetyldiaminobutyrate <=> Ectoine. N(gamma)-Acetyldiaminobutyrate <=> H2O + Ectoine (R06979, EC 4.2.1.108). Catalysed by L-ectoine synthase: ectC (SVTN_02535).

[Pantothenate biosynthesis, valine/L-aspartate => pantothenate (module M00119, complete in this genome)]
(1) L-Valine <=> 3-Methyl-2-oxobutanoic acid. Reaction R01214 (SVTN_07095, SVTN_15840, SVTN_22075, SVTN_26755), as in step 5 of module M00019.
(2) 3-Methyl-2-oxobutanoic acid <=> 2-Dehydropantoate. 5,10-Methylenetetrahydrofolate + 3-Methyl-2-oxobutanoic acid + H2O <=> Tetrahydrofolate + 2-Dehydropantoate (R01226, EC 2.1.2.11). Catalysed by 3-methyl-2-oxobutanoate hydroxymethyltransferase: SVTN_11005.
(3) 2-Dehydropantoate <=> (R)-Pantoate. (R)-Pantoate + NADP+ <=> 2-Dehydropantoate + NADPH + H+ (R02472, EC 1.1.1.169). Catalysed by 2-dehydropantoate 2-reductase: SVTN_32910.
(4) New starting compound: L-Aspartate <=> beta-Alanine. L-Aspartate <=> beta-Alanine + CO2 (R00489, EC 4.1.1.11, 4.1.1.15). Catalysed by aspartate 1-decarboxylase: SVTN_03405, SVTN_33180; glutamate decarboxylase: SVTN_18005.
(5) (R)-Pantoate + beta-Alanine <=> Pantothenate. ATP + (R)-Pantoate + beta-Alanine <=> AMP + Diphosphate + Pantothenate (R02473, EC 6.3.2.1). Catalysed by pantoate--beta-alanine ligase: SVTN_16825.

[Coenzyme A biosynthesis, pantothenate => CoA (module M00120, complete in this genome)]
(1) Pantothenate <=> D-4'-Phosphopantothenate. ATP + Pantothenate <=> ADP + D-4'-Phosphopantothenate (R03018, EC 2.7.1.33). Catalysed by type III pantothenate kinase: SVTN_16810.
(2) D-4'-Phosphopantothenate <=> (R)-4'-Phosphopantothenoyl-L-cysteine. CTP + D-4'-Phosphopantothenate + L-Cysteine <=> CMP + Diphosphate + (R)-4'-Phosphopantothenoyl-L-cysteine (R04231, EC 6.3.2.5). Catalysed by phosphopantothenoylcysteine decarboxylase / phosphopantothenate---cysteine ligase: SVTN_06740.
(3) (R)-4'-Phosphopantothenoyl-L-cysteine <=> Pantetheine 4'-phosphate. (R)-4'-Phosphopantothenoyl-L-cysteine <=> Pantetheine 4'-phosphate + CO2 (R03269, EC 4.1.1.36). Catalysed by phosphopantothenoylcysteine decarboxylase / phosphopantothenate---cysteine ligase: SVTN_06740.
(4) Pantetheine 4'-phosphate <=> Dephospho-CoA. ATP + Pantetheine 4'-phosphate <=> Diphosphate + Dephospho-CoA (R03035, EC 2.7.7.3). Catalysed by pantetheine-phosphate adenylyltransferase: SVTN_27050.
(5) Dephospho-CoA <=> CoA. ATP + Dephospho-CoA <=> ADP + CoA (R00130, EC 2.7.1.24). Catalysed by dephospho-CoA kinase: SVTN_09565.

[GABA (gamma-Aminobutyrate) shunt (module M00027, complete in this genome)]
(1) L-Glutamate <=> 4-Aminobutanoate. L-Glutamate <=> 4-Aminobutanoate + CO2 (R00261, EC 4.1.1.15). Catalysed by glutamate decarboxylase: SVTN_18005.
(2) 4-Aminobutanoate <=> Succinate semialdehyde. 4-Aminobutanoate + 2-Oxoglutarate <=> Succinate semialdehyde + L-Glutamate (R01648, EC 2.6.1.19). Catalysed by 4-aminobutyrate aminotransferase: SVTN_30620; 4-aminobutyrate aminotransferase / (S)-3-amino-2-methylpropionate transaminase / 5-aminovalerate transaminase: SVTN_27440.
(3) Succinate semialdehyde <=> Succinate. Succinate semialdehyde + NAD+ + H2O <=> Succinate + NADH + H+ (R00713, EC 1.2.1.16). Catalysed by succinate-semialdehyde dehydrogenase / glutarate-semialdehyde dehydrogenase: SVTN_03125, gabD2 (SVTN_23240). Alternatively: Succinate semialdehyde + NADP+ + H2O <=> Succinate + NADPH + H+ (R00714, EC 1.2.1.16, 1.2.1.79). Catalysed by succinate-semialdehyde dehydrogenase / glutarate-semialdehyde dehydrogenase: SVTN_03125, gabD2.

[Methionine degradation (module M00035, complete in this genome)]
(1) L-Methionine <=> S-Adenosyl-L-methionine. Orthophosphate + Diphosphate + S-Adenosyl-L-methionine <=> ATP + L-Methionine + H2O (R00177, EC 2.5.1.6). Catalysed by S-adenosylmethionine synthetase: SVTN_03355, SVTN_06735, SVTN_21125.
(2) S-Adenosyl-L-methionine <=> S-Adenosyl-L-homocysteine. S-Adenosyl-L-methionine + DNA cytosine <=> S-Adenosyl-L-homocysteine + 5-Methylcytosine in DNA (R04858, EC 2.1.1.37). Catalysed by DNA (cytosine-5)-methyltransferase 1: SVTN_14095, SVTN_14100.
(3) S-Adenosyl-L-homocysteine <=> L-Homocysteine. S-Adenosyl-L-homocysteine + H2O <=> Adenosine + L-Homocysteine (R00192, EC 3.13.2.1). Catalysed by adenosylhomocysteinase: SVTN_03335, SVTN_14750, SVTN_21145.
(4) L-Serine + L-Homocysteine <=> L-Cystathionine. L-Serine + L-Homocysteine <=> L-Cystathionine + H2O (R01290, EC 4.2.1.22). Catalysed by cystathionine beta-synthase: SVTN_15040.

[Adenine ribonucleotide biosynthesis, IMP => ADP,ATP (module M00049, complete in this genome)]
(1) IMP <=> N6-(1,2-Dicarboxyethyl)-AMP. GTP + IMP + L-Aspartate <=> GDP + Orthophosphate + N6-(1,2-Dicarboxyethyl)-AMP (R01135, EC 6.3.4.4). Catalysed by adenylosuccinate synthase: SVTN_17595.
(2) N6-(1,2-Dicarboxyethyl)-AMP <=> AMP. N6-(1,2-Dicarboxyethyl)-AMP <=> Fumarate + AMP (R01083, EC 4.3.2.2). Catalysed by adenylosuccinate lyase: SVTN_05675.
(3) AMP <=> ADP. ATP + AMP <=> 2 ADP (R00127, EC 2.7.4.3). Catalysed by adenylate kinase: SVTN_22935.
(4) ADP <=> ATP. ATP + NDP <=> ADP + Nucleoside triphosphate (R00331, EC 2.7.4.6). Catalysed by nucleoside-diphosphate kinase: SVTN_12925.

[Assimilatory sulfate reduction, sulfate => H2S (module M00176, complete in this genome)]
(1) Sulfate <=> Adenylyl sulfate. ATP + Sulfate <=> Diphosphate + Adenylyl sulfate (R00529, EC 2.7.7.4). Catalysed by sulfate adenylyltransferase subunit 1: SVTN_29575; sulfate adenylyltransferase subunit 2: SVTN_29580.
(2) Adenylyl sulfate <=> 3'-Phosphoadenylyl sulfate. ATP + Adenylyl sulfate <=> ADP + 3'-Phosphoadenylyl sulfate (R00509, EC 2.7.1.25). Catalysed by adenylylsulfate kinase: SVTN_29585.
(3) 3'-Phosphoadenylyl sulfate <=> Sulfite. Thioredoxin + 3'-Phosphoadenylyl sulfate <=> Thioredoxin disulfide + Sulfite + Adenosine 3',5'-bisphosphate (R02021, EC 1.8.4.8). Catalysed by phosphoadenosine phosphosulfate reductase: SVTN_29590.
(4) Sulfite <=> Hydrogen sulfide. Hydrogen sulfide + 6 Oxidized ferredoxin + 3 H2O <=> Sulfite + 6 Reduced ferredoxin + 6 H+ (R00859, EC 1.8.7.1). Catalysed by sulfite reductase (ferredoxin): SVTN_29600.

[Glycine cleavage system (module M00621, complete in this genome)]
(1) Glycine + Lipoylprotein <=> [Protein]-S8-aminomethyldihydrolipoyllysine + CO2 (R03425, EC 1.4.4.2). Catalysed by glycine cleavage system P protein (glycine dehydrogenase): SVTN_06220.
(2) [Protein]-S8-aminomethyldihydrolipoyllysine + Tetrahydrofolate <=> Dihydrolipoylprotein + 5,10-Methylenetetrahydrofolate + Ammonia (R04125, EC 2.1.2.10). Catalysed by glycine cleavage system T protein (aminomethyltransferase): SVTN_26490.
(3) Dihydrolipoylprotein <=> Lipoylprotein. Dihydrolipoylprotein + NAD+ <=> Lipoylprotein + NADH + H+ (R03815, EC 1.8.1.4). Catalysed by dihydrolipoyl dehydrogenase: SVTN_10600, SVTN_19360.
(4) From the substrate of step 2: Glycine + Tetrahydrofolate <=> Ammonia + 5,10-Methylenetetrahydrofolate. Glycine + Tetrahydrofolate + NAD+ <=> 5,10-Methylenetetrahydrofolate + Ammonia + CO2 + NADH + H+ (R01221, EC 1.4.1.27). Catalysed by glycine cleavage system P protein (glycine dehydrogenase): SVTN_06220; dihydrolipoyl dehydrogenase: SVTN_10600, SVTN_19360; glycine cleavage system T protein (aminomethyltransferase): SVTN_26490; glycine cleavage system H protein: SVTN_18305, SVTN_26485.

[Galactose degradation, Leloir pathway, galactose => alpha-D-glucose-1P (module M00632, complete in this genome)]
(1) D-Galactose <=> alpha-D-Galactose (R10619, EC 5.1.3.3). Catalysed by aldose 1-epimerase: SVTN_17695, SVTN_36790.
(2) alpha-D-Galactose <=> alpha-D-Galactose 1-phosphate. ATP + alpha-D-Galactose <=> ADP + alpha-D-Galactose 1-phosphate (R01092, EC 2.7.1.6). Catalysed by galactokinase: SVTN_15520.
(3) alpha-D-Galactose 1-phosphate + UDP-glucose <=> UDP-alpha-D-galactose + D-Glucose 1-phosphate. UDP-glucose + alpha-D-Galactose 1-phosphate <=> D-Glucose 1-phosphate + UDP-alpha-D-galactose (R00955, EC 2.7.7.12). Catalysed by UDPglucose--hexose-1-phosphate uridylyltransferase: SVTN_15530.
(4) UDP-alpha-D-galactose <=> UDP-glucose. UDP-glucose <=> UDP-alpha-D-galactose (R00291, EC 5.1.3.2). Catalysed by UDP-glucose 4-epimerase: SVTN_01285, SVTN_12835, SVTN_15525, SVTN_16590.

[Leucine biosynthesis, 2-oxoisovalerate => 2-oxoisocaproate (module M00432, complete in this genome)]
(1) 3-Methyl-2-oxobutanoic acid + Acetyl-CoA <=> alpha-Isopropylmalate. alpha-Isopropylmalate + CoA <=> Acetyl-CoA + 3-Methyl-2-oxobutanoic acid + H2O (R01213, EC 2.3.3.13). Catalysed by 2-isopropylmalate synthase: SVTN_02670, SVTN_12500, SVTN_26790.
(2) alpha-Isopropylmalate => (2R,3S)-3-Isopropylmalate. alpha-Isopropylmalate <=> 2-Isopropylmaleate + H2O (R03968, EC 4.2.1.33). Catalysed by 3-isopropylmalate/(R)-2-methylmalate dehydratase large subunit: SVTN_26965; 3-isopropylmalate/(R)-2-methylmalate dehydratase small subunit: SVTN_26970. Then: (2R,3S)-3-Isopropylmalate <=> 2-Isopropylmaleate + H2O (R04001, EC 4.2.1.33). Catalysed by 3-isopropylmalate/(R)-2-methylmalate dehydratase large subunit: SVTN_26965; 3-isopropylmalate/(R)-2-methylmalate dehydratase small subunit: SVTN_26970.
(3) (2R,3S)-3-Isopropylmalate <=> 4-Methyl-2-oxopentanoate. (2R,3S)-3-Isopropylmalate + NAD+ <=> (2S)-2-Isopropyl-3-oxosuccinate + NADH + H+ (R04426, EC 1.1.1.85). Catalysed by 3-isopropylmalate dehydrogenase: SVTN_26750. Then: 4-Methyl-2-oxopentanoate + CO2 <=> (2S)-2-Isopropyl-3-oxosuccinate (R01652). Non-enzymatic.

[dTDP-L-Rha biosynthesis, Glc-1P => dTDP-L-Rha (module M00793, complete in this genome)]
(1) D-Glucose 1-phosphate <=> dTDP-glucose. dTTP + D-Glucose 1-phosphate <=> Diphosphate + dTDP-glucose (R02328, EC 2.7.7.24). Catalysed by glucose-1-phosphate thymidylyltransferase: SVTN_18860.
(2) dTDP-glucose <=> dTDP-4-oxo-6-deoxy-D-glucose. dTDP-glucose <=> dTDP-4-oxo-6-deoxy-D-glucose + H2O (R06513, EC 4.2.1.46). Catalysed by dTDP-glucose 4,6-dehydratase: SVTN_18855.
(3) dTDP-4-oxo-6-deoxy-D-glucose <=> dTDP-4-dehydro-beta-L-rhamnose (R06514, EC 5.1.3.13). Catalysed by dTDP-4-dehydrorhamnose 3,5-epimerase: SVTN_36010.
(4) dTDP-4-dehydro-beta-L-rhamnose <=> dTDP-L-rhamnose. dTDP-L-rhamnose + NADP+ <=> dTDP-4-dehydro-beta-L-rhamnose + NADPH + H+ (R02777, EC 1.1.1.133). Catalysed by dTDP-4-dehydrorhamnose reductase: SVTN_22060.

[Lipoic acid biosynthesis, plants and bacteria, octanoyl-ACP => dihydrolipoyl-E2/H (module M00881, complete in this genome)]
(1) Octanoyl-[acp] <=> [Lipoyl-carrier protein E2]-N6-octanoyl-L-lysine. Octanoyl-[acp] + Lipoyl-carrier protein E2 <=> [Lipoyl-carrier protein E2]-N6-octanoyl-L-lysine + Acyl-carrier protein (R12427, EC 2.3.1.181). Catalysed by lipoyl(octanoyl) transferase: SVTN_10675.
(2) [Lipoyl-carrier protein E2]-N6-octanoyl-L-lysine <=> Enzyme N6-(dihydrolipoyl)lysine. [Lipoyl-carrier protein E2]-N6-octanoyl-L-lysine + [Fe-S] cluster scaffold protein carrying a [4Fe-4S]2+ cluster + 2 S-Adenosyl-L-methionine + 2 Reduced [2Fe-2S] ferredoxin + 8 H+ <=> Enzyme N6-(dihydrolipoyl)lysine + [Fe-S] cluster scaffold protein + 2 Hydrogen sulfide + 4 Fe2+ + 2 L-Methionine + 2 5'-Deoxyadenosine + 2 Oxidized [2Fe-2S] ferredoxin (R12423, EC 2.8.1.8). Catalysed by lipoyl synthase: SVTN_10680.
(3) From the substrate of step 1: Octanoyl-[acp] <=> [Glycine cleavage system H]-N6-octanoyl-L-lysine. Octanoyl-[acp] + Glycine cleavage system H <=> [Glycine cleavage system H]-N6-octanoyl-L-lysine + Acyl-carrier protein (R12428, EC 2.3.1.181). Catalysed by lipoyl(octanoyl) transferase: SVTN_10675.
(4) [Glycine cleavage system H]-N6-octanoyl-L-lysine <=> Dihydrolipoylprotein. [Glycine cleavage system H]-N6-octanoyl-L-lysine + [Fe-S] cluster scaffold protein carrying a [4Fe-4S]2+ cluster + 2 S-Adenosyl-L-methionine + 2 Reduced [2Fe-2S] ferredoxin + 8 H+ <=> Dihydrolipoylprotein + [Fe-S] cluster scaffold protein + 2 Hydrogen sulfide + 4 Fe2+ + 2 L-Methionine + 2 5'-Deoxyadenosine + 2 Oxidized [2Fe-2S] ferredoxin (R12424, EC 2.8.1.8). Catalysed by lipoyl synthase: SVTN_10680.

[Proline metabolism (module M00972, complete in this genome)]
(1) L-Ornithine <=> L-Glutamate 5-semialdehyde. L-Ornithine + 2-Oxoglutarate <=> L-Glutamate 5-semialdehyde + L-Glutamate (R00667, EC 2.6.1.13). Catalysed by ornithine--oxo-acid transaminase: rocD (SVTN_23440), SVTN_31650.
(2) L-Glutamate 5-semialdehyde <=> (S)-1-Pyrroline-5-carboxylate. L-Glutamate 5-semialdehyde <=> (S)-1-Pyrroline-5-carboxylate + H2O (R03314). Non-enzymatic.
(3) (S)-1-Pyrroline-5-carboxylate <=> L-Proline. L-Proline + NAD+ <=> (S)-1-Pyrroline-5-carboxylate + NADH + H+ (R01248, EC 1.5.1.2). Catalysed by pyrroline-5-carboxylate reductase: SVTN_16645. Alternatively: L-Proline + NADP+ <=> (S)-1-Pyrroline-5-carboxylate + NADPH + H+ (R01251, EC 1.5.1.2). Catalysed by pyrroline-5-carboxylate reductase: SVTN_16645.
(4) L-Proline <=> (S)-1-Pyrroline-5-carboxylate. L-Proline + Quinone <=> (S)-1-Pyrroline-5-carboxylate + Hydroquinone (R01253, EC 1.5.5.2). Catalysed by proline dehydrogenase: SVTN_26710.

[Serine biosynthesis, glycerate-3P => serine (module M00020, complete in this genome)]
(1) 3-Phospho-D-glycerate <=> 3-Phosphonooxypyruvate. 3-Phospho-D-glycerate + NAD+ <=> 3-Phosphonooxypyruvate + NADH + H+ (R01513, EC 1.1.1.95). Catalysed by D-3-phosphoglycerate dehydrogenase / 2-oxoglutarate reductase: SVTN_26680.
(2) 3-Phosphonooxypyruvate <=> O-Phospho-L-serine. O-Phospho-L-serine + 2-Oxoglutarate <=> 3-Phosphonooxypyruvate + L-Glutamate (R04173, EC 2.6.1.52). Catalysed by phosphoserine aminotransferase: SVTN_21630.
(3) O-Phospho-L-serine <=> L-Serine. O-Phospho-L-serine + H2O <=> L-Serine + Orthophosphate (R00582, EC 3.1.3.3). Catalysed by phosphoserine phosphatase: SVTN_08695, SVTN_19145.

[C10-C20 isoprenoid biosynthesis, bacteria (module M00364, complete in this genome)]
(1) Dimethylallyl diphosphate + Isopentenyl diphosphate <=> Geranyl diphosphate. Dimethylallyl diphosphate + Isopentenyl diphosphate <=> Diphosphate + Geranyl diphosphate (R01658, EC 2.5.1.1). Catalysed by geranylgeranyl diphosphate synthase, type I: SVTN_03480, SVTN_25430, SVTN_31630, SVTN_31830, SVTN_37575.
(2) Geranyl diphosphate + Isopentenyl diphosphate <=> trans,trans-Farnesyl diphosphate. Geranyl diphosphate + Isopentenyl diphosphate <=> Diphosphate + trans,trans-Farnesyl diphosphate (R02003, EC 2.5.1.10). Catalysed by geranylgeranyl diphosphate synthase, type I: SVTN_03480, SVTN_25430, SVTN_31630, SVTN_31830, SVTN_37575.
(3) trans,trans-Farnesyl diphosphate + Isopentenyl diphosphate <=> Geranylgeranyl diphosphate. trans,trans-Farnesyl diphosphate + Isopentenyl diphosphate <=> Diphosphate + Geranylgeranyl diphosphate (R02061, EC 2.5.1.29). Catalysed by geranylgeranyl diphosphate synthase, type I: SVTN_03480, SVTN_25430, SVTN_31630, SVTN_31830, SVTN_37575.

[Proline biosynthesis, glutamate => proline (module M00015, complete in this genome)]
(1) L-Glutamate <=> L-Glutamyl 5-phosphate. ATP + L-Glutamate <=> ADP + L-Glutamyl 5-phosphate (R00239, EC 2.7.2.11). Catalysed by glutamate 5-kinase: SVTN_12805.
(2) L-Glutamyl 5-phosphate <=> L-Glutamate 5-semialdehyde. L-Glutamate 5-semialdehyde + Orthophosphate + NADP+ <=> L-Glutamyl 5-phosphate + NADPH + H+ (R03313, EC 1.2.1.41). Catalysed by glutamate-5-semialdehyde dehydrogenase: SVTN_12795.
(3) L-Glutamate 5-semialdehyde <=> (S)-1-Pyrroline-5-carboxylate. L-Glutamate 5-semialdehyde <=> (S)-1-Pyrroline-5-carboxylate + H2O (R03314). Non-enzymatic.
(4) (S)-1-Pyrroline-5-carboxylate <=> L-Proline. Reaction R01251 (SVTN_16645), as in step 3 of module M00972.

[Propanoyl-CoA metabolism, propanoyl-CoA => succinyl-CoA (module M00741, complete in this genome)]
(1) Propanoyl-CoA <=> (S)-Methylmalonyl-CoA. ATP + Propanoyl-CoA + HCO3- <=> ADP + Orthophosphate + (S)-Methylmalonyl-CoA (R01859, EC 6.4.1.3). Catalysed by acetyl-CoA/propionyl-CoA/long-chain acyl-CoA carboxylase, biotin carboxylase, biotin carboxyl carrier protein: SVTN_23855, SVTN_28585; propionyl-CoA/long-chain acyl-CoA carboxylase carboxyl transferase subunit: SVTN_23885; acyl-CoA carboxylase epsilon subunit: SVTN_23880.
(2) (S)-Methylmalonyl-CoA <=> (R)-Methylmalonyl-CoA. (R)-Methylmalonyl-CoA <=> (S)-Methylmalonyl-CoA (R02765, EC 5.1.99.1). Catalysed by methylmalonyl-CoA/ethylmalonyl-CoA epimerase: SVTN_26035.
(3) (R)-Methylmalonyl-CoA <=> Succinyl-CoA (R00833, EC 5.4.99.2). Catalysed by methylmalonyl-CoA mutase: SVTN_32755, SVTN_32760; methylmalonyl-CoA mutase, N-terminal domain: SVTN_03330, SVTN_23620.

[Betaine biosynthesis, choline => betaine (module M00555, complete in this genome)]
(1) Choline <=> Betaine aldehyde. Choline + Acceptor <=> Betaine aldehyde + Reduced acceptor (R01025, EC 1.1.99.1). Catalysed by choline dehydrogenase: SVTN_36995.
(2) Betaine aldehyde <=> Betaine. Betaine aldehyde + NAD+ + H2O <=> Betaine + NADH + 2 H+ (R02565, EC 1.2.1.8). Catalysed by betaine-aldehyde dehydrogenase: SVTN_27335, SVTN_27395, SVTN_36625, SVTN_37010. Alternatively: Betaine aldehyde + NADP+ + H2O <=> Betaine + NADPH + 2 H+ (R02566, EC 1.2.1.8). Catalysed by betaine-aldehyde dehydrogenase: SVTN_27335, SVTN_27395, SVTN_36625, SVTN_37010.

[Pyruvate oxidation, pyruvate => acetyl-CoA (module M00307, complete in this genome)]
(1) Pyruvate + Thiamin diphosphate => 2-(alpha-Hydroxyethyl)thiamine diphosphate. Pyruvate + Thiamin diphosphate <=> 2-(alpha-Hydroxyethyl)thiamine diphosphate + CO2 (R00014, EC 1.2.4.1, 2.2.1.6). Catalysed by pyruvate dehydrogenase E1 component: SVTN_10615, SVTN_11875; acetolactate synthase I/II/III large subunit: SVTN_13665, SVTN_26665; acetolactate synthase I/III small subunit: SVTN_26670.
(2) 2-(alpha-Hydroxyethyl)thiamine diphosphate + Enzyme N6-(lipoyl)lysine <=> [Dihydrolipoyllysine-residue acetyltransferase] S-acetyldihydrolipoyllysine + Thiamin diphosphate (R03270, EC 1.2.4.1). Catalysed by pyruvate dehydrogenase E1 component: SVTN_10615, SVTN_11875.
(3) [Dihydrolipoyllysine-residue acetyltransferase] S-acetyldihydrolipoyllysine => Acetyl-CoA + Enzyme N6-(dihydrolipoyl)lysine. Acetyl-CoA + Enzyme N6-(dihydrolipoyl)lysine <=> CoA + [Dihydrolipoyllysine-residue acetyltransferase] S-acetyldihydrolipoyllysine (R02569, EC 2.3.1.12). Catalysed by pyruvate dehydrogenase E2 component (dihydrolipoyllysine-residue acetyltransferase): SVTN_10605.
Alternative to steps 1-3: Pyruvate <=> Acetyl-CoA. Pyruvate + CoA + NAD+ <=> Acetyl-CoA + CO2 + NADH + H+ (R00209, EC 1.2.1.104). Catalysed by pyruvate dehydrogenase E1 component: SVTN_10615, SVTN_11875; dihydrolipoyl dehydrogenase: SVTN_10600, SVTN_19360; pyruvate dehydrogenase E2 component (dihydrolipoyllysine-residue acetyltransferase): SVTN_10605. Alternatively: 2 Reduced ferredoxin + Acetyl-CoA + CO2 + 2 H+ <=> 2 Oxidized ferredoxin + Pyruvate + CoA (R01196, EC 1.2.7.11). Catalysed by 2-oxoglutarate/2-oxoacid ferredoxin oxidoreductase subunit alpha: SVTN_22435, SVTN_28705; 2-oxoglutarate/2-oxoacid ferredoxin oxidoreductase subunit beta: SVTN_22430, SVTN_28700.
(4) Enzyme N6-(dihydrolipoyl)lysine <=> Enzyme N6-(lipoyl)lysine. Reaction R07618 (SVTN_10600, SVTN_19360), as in step 6 of module M00009.

[Phosphatidylethanolamine (PE) biosynthesis, PA => PS => PE (module M00093, complete in this genome)]
(1) Phosphatidate <=> CDP-diacylglycerol. CTP + Phosphatidate <=> Diphosphate + CDP-diacylglycerol (R01799, EC 2.7.7.41). Catalysed by phosphatidate cytidylyltransferase: SVTN_01255, SVTN_27280.
(2) CDP-diacylglycerol <=> Phosphatidylserine. CDP-diacylglycerol + L-Serine <=> CMP + Phosphatidylserine (R01800, EC 2.7.8.8). Catalysed by CDP-diacylglycerol---serine O-phosphatidyltransferase: SVTN_30740.
(3) Phosphatidylserine <=> Phosphatidylethanolamine. Phosphatidylserine <=> Phosphatidylethanolamine + CO2 (R02055, EC 4.1.1.65). Catalysed by phosphatidylserine decarboxylase: SVTN_30745.

[GDP-Man biosynthesis, Fru-6P => GDP-Man (module M01000, complete in this genome)]
(1) D-Fructose 6-phosphate <=> D-Mannose 6-phosphate. D-Mannose 6-phosphate <=> D-Fructose 6-phosphate (R00772, EC 5.3.1.8). Catalysed by mannose-6-phosphate isomerase: SVTN_14760.
(2) D-Mannose 6-phosphate <=> D-Mannose 1-phosphate (R01818, EC 5.4.2.8). Catalysed by phosphomannomutase: manB (SVTN_14775), SVTN_23825; mannose-1-phosphate guanylyltransferase / phosphomannomutase: SVTN_06270.
(3) D-Mannose 1-phosphate <=> GDP-mannose. GTP + D-Mannose 1-phosphate <=> Diphosphate + GDP-mannose (R00885, EC 2.7.7.13). Catalysed by mannose-1-phosphate guanylyltransferase: SVTN_14825; mannose-1-phosphate guanylyltransferase / phosphomannomutase: SVTN_06270.

[GABA biosynthesis, eukaryotes, putrescine => GABA (module M00135, complete in this genome)]
(1) Putrescine <=> N-Acetylputrescine. Reaction R01156. No gene is listed for this step.
(2) N-Acetylputrescine <=> N4-Acetylaminobutanal. N-Acetylputrescine + H2O + Oxygen <=> N4-Acetylaminobutanal + Ammonia + Hydrogen peroxide (R04025, EC 1.4.3.4). Catalysed by monoamine oxidase: SVTN_02205, SVTN_04560, SVTN_04605, SVTN_04610, SVTN_08520, SVTN_30075, SVTN_36630.
(3) N4-Acetylaminobutanal <=> 4-Acetamidobutanoate. N4-Acetylaminobutanal + NAD+ + H2O <=> 4-Acetamidobutanoate + NADH + H+ (R05050, EC 1.2.1.3). Catalysed by aldehyde dehydrogenase (NAD+): SVTN_08080, SVTN_11435, SVTN_17010, SVTN_23795, SVTN_35995.
(4) 4-Acetamidobutanoate <=> 4-Aminobutanoate. Reaction R01987. No gene is listed for this step.

[Phosphate acetyltransferase-acetate kinase pathway, acetyl-CoA => acetate (module M00579, complete in this genome)]
(1) Acetyl-CoA <=> Acetyl phosphate. Acetyl-CoA + Orthophosphate <=> CoA + Acetyl phosphate (R00230, EC 2.3.1.8). Catalysed by phosphate acetyltransferase: SVTN_26145.
(2) Acetyl phosphate <=> Acetate. ATP + Acetate <=> ADP + Acetyl phosphate (R00315, EC 2.7.2.1). Catalysed by acetate kinase: SVTN_26140.

[Reductive citrate cycle (Arnon-Buchanan cycle) (module M00173, partly present)]
(1) Acetyl-CoA <=> Pyruvate. Reaction R01196 (SVTN_22435, SVTN_28705, SVTN_22430, SVTN_28700), as in the alternative to steps 1-3 of module M00307.
(2) Pyruvate <=> Phosphoenolpyruvate. ATP + Pyruvate + Orthophosphate <=> AMP + Phosphoenolpyruvate + Diphosphate (R00206, EC 2.7.9.1). Catalysed by pyruvate, orthophosphate dikinase: SVTN_12360.
(3) Phosphoenolpyruvate <=> Oxaloacetate. Orthophosphate + Oxaloacetate <=> H2O + Phosphoenolpyruvate + CO2 (R00345, EC 4.1.1.31). Catalysed by phosphoenolpyruvate carboxylase: SVTN_15475.
(4) Oxaloacetate <=> (S)-Malate. Reaction R00342 (SVTN_23400), as in step 10 of module M00009.
(5) (S)-Malate <=> Fumarate. Reaction R01082 (SVTN_24515, aspA), as in step 9 of module M00009.
(6) Fumarate <=> Succinate. Reaction R02164 (SVTN_23560, sdhA, SVTN_23555, SVTN_24700, SVTN_33360, SVTN_23570, SVTN_33350, SVTN_23565), as in step 8 of module M00009.
(7) Succinate <=> Succinyl-CoA. Reaction R00405 (SVTN_23350, SVTN_23345), as in step 7 of module M00009.
(8) Succinyl-CoA <=> 2-Oxoglutarate. Reaction R01197 (SVTN_22435, SVTN_28705, SVTN_22430, SVTN_28700), as in the alternative to steps 4-5 of module M00009.
(9) 2-Oxoglutarate <=> Isocitrate. Reaction R00267 (SVTN_04075), as in step 3 of module M00009.
(10) Isocitrate <=> cis-Aconitate. Reaction R01900 (acnA), as in step 2 of module M00009.
(11) cis-Aconitate <=> Citrate. Reaction R01325 (acnA), as in step 2 of module M00009.
(12) Citrate <=> (3S)-Citryl-CoA. Reaction R01322. No gene is listed for this step.
(13) (3S)-Citryl-CoA <=> Oxaloacetate + Acetyl-CoA. Reaction R00354. No gene is listed for this step.

[Lysine degradation, bacteria, L-lysine => glutarate => succinate/acetyl-CoA (module M00957, partly present)]
(1) L-Lysine <=> 5-Aminopentanamide. L-Lysine + Oxygen <=> 5-Aminopentanamide + CO2 + H2O (R00449, EC 1.13.12.2). Catalysed by lysine 2-monooxygenase: SVTN_06660.
(2) 5-Aminopentanamide <=> 5-Aminopentanoate. 5-Aminopentanamide + H2O <=> 5-Aminopentanoate + Ammonia (R02273, EC 3.5.1.30). Catalysed by 5-aminopentanamidase: SVTN_06665.
(3) 5-Aminopentanoate <=> 5-Oxopentanoate. 5-Aminopentanoate + 2-Oxoglutarate <=> 5-Oxopentanoate + L-Glutamate (R02274, EC 2.6.1.48). Catalysed by 4-aminobutyrate aminotransferase / (S)-3-amino-2-methylpropionate transaminase / 5-aminovalerate transaminase: SVTN_27440.
(4) 5-Oxopentanoate <=> Glutarate. 5-Oxopentanoate + NAD+ + H2O <=> Glutarate + NADH + H+ (R02401, EC 1.2.1.20). Catalysed by succinate-semialdehyde dehydrogenase / glutarate-semialdehyde dehydrogenase: SVTN_03125, gabD2.
(5) Glutarate + 2-Oxoglutarate <=> (S)-2-Hydroxyglutarate + Succinate. Reaction R12216. No gene is listed for this step.
(6) (S)-2-Hydroxyglutarate <=> 2-Oxoglutarate. (S)-2-Hydroxyglutarate + Quinone <=> 2-Oxoglutarate + Hydroquinone (R12217, EC 1.1.5.13). Catalysed by (S)-2-hydroxyglutarate dehydrogenase: SVTN_20225.
(7) From the product of step 4: Glutarate <=> Glutaryl-CoA. Reaction R13035. No gene is listed for this step.
(8) Glutaryl-CoA <=> Crotonoyl-CoA. Glutaryl-CoA + Electron-transferring flavoprotein <=> Crotonoyl-CoA + Reduced electron-transferring flavoprotein + CO2 (R02488, EC 1.3.8.6). Catalysed by glutaryl-CoA dehydrogenase: SVTN_03200.
(9) Crotonoyl-CoA <=> (S)-3-Hydroxybutanoyl-CoA. Reaction R03026 (SVTN_26345, SVTN_31430), as in step 26 of module M00087.
(10) (S)-3-Hydroxybutanoyl-CoA <=> Acetoacetyl-CoA. Reaction R01975 (SVTN_31430), as in step 27 of module M00087.
(11) Acetoacetyl-CoA <=> Acetyl-CoA. Reaction R00238 (SVTN_02915, SVTN_11580, SVTN_15050, SVTN_26040, SVTN_31425, SVTN_34410, SVTN_35815, SVTN_11275, SVTN_29160), as in step 28 of module M00087.

[Cobalamin biosynthesis, aerobic, uroporphyrinogen III => precorrin 2 => cobyrinate a,c-diamide (module M00925, partly present)]
(1) Uroporphyrinogen III <=> Precorrin 2. Reaction R03194 (SVTN_07160, SVTN_16545), as in step 6 of module M00846.
(2) Precorrin 2 <=> Precorrin 3A. S-Adenosyl-L-methionine + Precorrin 2 <=> S-Adenosyl-L-homocysteine + Precorrin 3A + H+ (R03948, EC 2.1.1.130). Catalysed by precorrin-2 C20-methyltransferase / precorrin-3B C17-methyltransferase: SVTN_18105.
(3) Precorrin 3A <=> Precorrin 3B. Reaction R05217. No gene is listed for this step.
(4) Precorrin 3B <=> Precorrin 4. S-Adenosyl-L-methionine + Precorrin 3B <=> S-Adenosyl-L-homocysteine + Precorrin 4 (R05180, EC 2.1.1.131). Catalysed by precorrin-2 C20-methyltransferase / precorrin-3B C17-methyltransferase: SVTN_18105.
(5) Precorrin 4 <=> Precorrin 5. S-Adenosyl-L-methionine + Precorrin 4 <=> S-Adenosyl-L-homocysteine + Precorrin 5 (R05181, EC 2.1.1.133). Catalysed by precorrin-4/cobalt-precorrin-4 C11-methyltransferase: SVTN_18140.
(6) Precorrin 5 <=> Precorrin 6X. Reaction R05219. No gene is listed for this step.
(7) Precorrin 6X <=> Precorrin 6Y. Precorrin 6Y + NADP+ <=> Precorrin 6X + NADPH + H+ (R05150, EC 1.3.1.54). Catalysed by precorrin-6A/cobalt-precorrin-6A reductase: SVTN_18120.
(8) Precorrin 6Y <=> Precorrin 8X. 2 S-Adenosyl-L-methionine + Precorrin 6Y <=> 2 S-Adenosyl-L-homocysteine + Precorrin 8X + CO2 (R05149, EC 2.1.1.132). Catalysed by precorrin-6B C5,15-methyltransferase / cobalt-precorrin-6B C5,C15-methyltransferase: SVTN_07175, SVTN_18145.
(9) Precorrin 8X <=> Hydrogenobyrinate (R05177, EC 5.4.99.61). Catalysed by precorrin-8X/cobalt-precorrin-8 methylmutase: cobH (SVTN_18100).
(10) Hydrogenobyrinate <=> Hydrogenobyrinate a,c diamide. Hydrogenobyrinate + 2 L-Glutamine + 2 ATP + 2 H2O <=> Hydrogenobyrinate a,c diamide + 2 Orthophosphate + 2 L-Glutamate + 2 ADP (R05224, EC 6.3.5.9). Catalysed by cobyrinic acid a,c-diamide synthase: SVTN_08955.
(11) Hydrogenobyrinate a,c diamide <=> Cob(II)yrinate a,c diamide. Hydrogenobyrinate a,c diamide + Cobalt ion + ATP + H2O <=> Cob(II)yrinate a,c diamide + Orthophosphate + ADP + H+ (R05227, EC 6.6.1.2). Catalysed by cobaltochelatase CobN: SVTN_18090.

[Riboflavin biosynthesis, plants and bacteria, GTP => riboflavin/FMN/FAD (module M00125, partly present)]
(1) GTP <=> 2,5-Diamino-6-(5-phospho-D-ribosylamino)pyrimidin-4(3H)-one. GTP + 4 H2O <=> Formate + 2,5-Diamino-6-(5-phospho-D-ribosylamino)pyrimidin-4(3H)-one + 2 Orthophosphate (R00425, EC 3.5.4.25). Catalysed by 3,4-dihydroxy 2-butanone 4-phosphate synthase / GTP cyclohydrolase II: SVTN_06610.
(2) 2,5-Diamino-6-(5-phospho-D-ribosylamino)pyrimidin-4(3H)-one <=> 5-Amino-6-(5'-phosphoribosylamino)uracil. 2,5-Diamino-6-(5-phospho-D-ribosylamino)pyrimidin-4(3H)-one + H2O <=> 5-Amino-6-(5'-phosphoribosylamino)uracil + Ammonia (R03459, EC 3.5.4.26). Catalysed by diaminohydroxyphosphoribosylaminopyrimidine deaminase / 5-amino-6-(5-phosphoribosylamino)uracil reductase: SVTN_06625.
(3) 5-Amino-6-(5'-phosphoribosylamino)uracil <=> 5-Amino-6-(5'-phospho-D-ribitylamino)uracil. 5-Amino-6-(5'-phospho-D-ribitylamino)uracil + NADP+ <=> 5-Amino-6-(5'-phosphoribosylamino)uracil + NADPH + H+ (R03458, EC 1.1.1.193). Catalysed by diaminohydroxyphosphoribosylaminopyrimidine deaminase / 5-amino-6-(5-phosphoribosylamino)uracil reductase: SVTN_06625.
(4) 5-Amino-6-(5'-phospho-D-ribitylamino)uracil <=> 5-Amino-6-(1-D-ribitylamino)uracil. Reaction R07280. No gene is listed for this step.
(5) New starting compound: D-Ribulose 5-phosphate <=> L-3,4-Dihydroxybutan-2-one 4-phosphate. D-Ribulose 5-phosphate <=> L-3,4-Dihydroxybutan-2-one 4-phosphate + Formate (R07281, EC 4.1.99.12). Catalysed by 3,4-dihydroxy 2-butanone 4-phosphate synthase / GTP cyclohydrolase II: SVTN_06610.
(6) 5-Amino-6-(1-D-ribitylamino)uracil + L-3,4-Dihydroxybutan-2-one 4-phosphate <=> 6,7-Dimethyl-8-(D-ribityl)lumazine. 5-Amino-6-(1-D-ribitylamino)uracil + L-3,4-Dihydroxybutan-2-one 4-phosphate <=> 6,7-Dimethyl-8-(D-ribityl)lumazine + 2 H2O + Orthophosphate (R04457, EC 2.5.1.78). Catalysed by 6,7-dimethyl-8-ribityllumazine synthase: SVTN_06605.
(7) 6,7-Dimethyl-8-(D-ribityl)lumazine <=> Riboflavin. 2 6,7-Dimethyl-8-(D-ribityl)lumazine <=> Riboflavin + 5-Amino-6-(1-D-ribitylamino)uracil (R00066, EC 2.5.1.9). Catalysed by riboflavin synthase: SVTN_06620.
(8) Riboflavin <=> FMN. ATP + Riboflavin <=> ADP + FMN (R00549, EC 2.7.1.26). Catalysed by riboflavin kinase / FMN adenylyltransferase: SVTN_27575.
(9) FMN <=> FAD. ATP + FMN <=> Diphosphate + FAD (R00161, EC 2.7.7.2). Catalysed by riboflavin kinase / FMN adenylyltransferase: SVTN_27575.

[Leucine degradation, leucine => acetoacetate + acetyl-CoA (module M00036, partly present)]
(1) L-Leucine <=> 4-Methyl-2-oxopentanoate. L-Leucine + 2-Oxoglutarate <=> 4-Methyl-2-oxopentanoate + L-Glutamate (R01090, EC 2.6.1.42). Catalysed by branched-chain amino acid aminotransferase: SVTN_07095, SVTN_15840, SVTN_22075, SVTN_26755.
(2) 4-Methyl-2-oxopentanoate + Enzyme N6-(lipoyl)lysine => [Dihydrolipoyllysine-residue (2-methylpropanoyl)transferase] S-(3-methylbutanoyl)dihydrolipoyllysine. 4-Methyl-2-oxopentanoate + Thiamin diphosphate <=> 3-Methyl-1-hydroxybutyl-ThPP + CO2 (R07601, EC 1.2.4.4). Catalysed by 2-oxoisovalerate dehydrogenase E1 component subunit alpha: SVTN_18455, SVTN_18545; 2-oxoisovalerate dehydrogenase E1 component subunit beta: SVTN_18450, SVTN_18540. Then: 3-Methyl-1-hydroxybutyl-ThPP + Enzyme N6-(lipoyl)lysine <=> [Dihydrolipoyllysine-residue (2-methylpropanoyl)transferase] S-(3-methylbutanoyl)dihydrolipoyllysine + Thiamin diphosphate (R07602, EC 1.2.4.4). Catalysed by 2-oxoisovalerate dehydrogenase E1 component subunit alpha: SVTN_18455, SVTN_18545; 2-oxoisovalerate dehydrogenase E1 component subunit beta: SVTN_18450, SVTN_18540.
(3) [Dihydrolipoyllysine-residue (2-methylpropanoyl)transferase] S-(3-methylbutanoyl)dihydrolipoyllysine <=> 3-Methylbutanoyl-CoA + Enzyme N6-(dihydrolipoyl)lysine. 3-Methylbutanoyl-CoA + Enzyme N6-(dihydrolipoyl)lysine <=> CoA + [Dihydrolipoyllysine-residue (2-methylpropanoyl)transferase] S-(3-methylbutanoyl)dihydrolipoyllysine (R04097, EC 2.3.1.168). Catalysed by 2-oxoisovalerate dehydrogenase E2 component (dihydrolipoyl transacylase): SVTN_18445, SVTN_18535.
(4) Enzyme N6-(dihydrolipoyl)lysine <=> Enzyme N6-(lipoyl)lysine. Reaction R07618 (SVTN_10600, SVTN_19360), as in step 6 of module M00009.
(5) From the product of step 3: 3-Methylbutanoyl-CoA <=> 3-Methylcrotonyl-CoA. 3-Methylbutanoyl-CoA + FAD <=> 3-Methylcrotonyl-CoA + FADH2 (R04095, EC 1.3.8.7). Catalysed by acyl-CoA dehydrogenase: SVTN_05145, SVTN_07940, SVTN_29060, SVTN_30190, SVTN_31815, SVTN_34245, SVTN_36680, SVTN_36685.
(6) 3-Methylcrotonyl-CoA <=> 3-Methylglutaconyl-CoA. ATP + 3-Methylcrotonyl-CoA + HCO3- <=> ADP + Orthophosphate + 3-Methylglutaconyl-CoA (R04138, EC 6.4.1.4). Catalysed by 3-methylcrotonyl-CoA carboxylase alpha subunit: SVTN_13725; 3-methylcrotonyl-CoA carboxylase beta subunit: SVTN_13720.
